One subsystem of KBase model GCF_000226295.1, a genome-scale metabolic model of Chloracidobacterium thermophilum B: 6 reactions and 9 genes.
The model file names no subsystems; reactions are grouped by the subsystem or pathway that their identifiers have in BiGG, VMH, KEGG or MetaCyc, so a group may be only a fragment of its pathway.

reaction | equation | compartment | EC | gene rule | PMID
dTTP:alpha-D-glucose-1-phosphate thymidylyltransferase | Glucose-1-phosphate + TTP <-> PPi + dTDPglucose | cytosol | 2.7.7.24 | CABTHER_RS08175 | -
dTDPglucose 4,6-hydro-lyase | dTDPglucose -> H2O + dTDP-4-oxo-6-deoxy-D-glucose | cytosol | 4.2.1.46 | CABTHER_RS14035 and CABTHER_RS04710 and CABTHER_RS04020 | -
dTDP-4-dehydro-6-deoxy-D-glucose 3,5-epimerase | dTDP-4-oxo-6-deoxy-D-glucose <-> dTDP-4-oxo-L-rhamnose | cytosol | 5.1.3.13 | CABTHER_RS08170 and CABTHER_RS14885 | -
dTDP-6-deoxy-L-mannose:NADP+ 4-oxidoreductase | NADP + dTDP-rhamnose <-> NADPH + H+ + dTDP-4-oxo-L-rhamnose | cytosol | 1.1.1.133 | CABTHER_RS04135 | -
1D-myo-Inositol 3-phosphate phosphohydrolase | H2O + Inositol 3-phosphate -> Phosphate + L-Inositol | cytosol | 3.1.3.25 | CABTHER_RS14925 | -
ATP:D-glucose 6-phosphotransferase | ATP + D-Glucose <-> ADP + H+ + D-glucose-6-phosphate | cytosol | 2.7.1.1, 2.7.1.2 | CABTHER_RS06055 | -

Subsystem: Streptomycin biosynthesis